A KEGG organism pathway
Organism: Muscardinus avellanarius (hazel dormouse)
Projected from a reference pathway through KEGG orthologs, so not all of it need apply to this organism.
Only part of this genome's gene assignments is listed here.

## Reaction sequence 1 (genes listed for only part of it)
Step 1: GMP => Guanosine. GMP + H2O <=> Guanosine + Orthophosphate (R01227, EC 3.1.3.5). Catalysed by 5'-nucleotidase: NT5C1A (308260964), NT5C2 (308262236), LOC308268397 (308268397), NT5C1B (308273916), LOC308273958 (308273958), NT5C (308275773).
Step 2: Guanosine <=> Guanine. Reaction R02147.
Step 3: Guanine => Xanthine. Guanine + H2O <=> Xanthine + Ammonia (R01676, EC 3.5.4.3). Catalysed by guanine deaminase: GDA (308272496).
Step 4: Xanthine => Urate. Xanthine + NAD+ + H2O <=> Urate + NADH + H+ (R02103, EC 1.17.1.4). Catalysed by xanthine dehydrogenase/oxidase: XDH (308273708). Alternatively: Xanthine + H2O + Oxygen <=> Urate + Hydrogen peroxide (R02107, EC 1.17.3.2). Catalysed by xanthine dehydrogenase/oxidase: XDH.

## Further reactions
  ADP => dADP. dADP + Thioredoxin disulfide + H2O <=> Thioredoxin + ADP (R02017, EC 1.17.4.1). Catalysed by ribonucleoside-diphosphate reductase subunit M2: RRM2B (308261658), RRM2 (308273739).
  GDP => dGDP. dGDP + Thioredoxin disulfide + H2O <=> GDP + Thioredoxin (R02019, EC 1.17.4.1). Catalysed by ribonucleoside-diphosphate reductase subunit M2: RRM2B, RRM2.
  CDP => dCDP. dCDP + Thioredoxin disulfide + H2O <=> Thioredoxin + CDP (R02024, EC 1.17.4.1). Catalysed by ribonucleoside-diphosphate reductase subunit M2: RRM2B, RRM2.
  UDP <=> dUDP. dUDP + Thioredoxin disulfide + H2O <=> Thioredoxin + UDP (R02018, EC 1.17.4.1). Catalysed by ribonucleoside-diphosphate reductase subunit M2: RRM2B, RRM2.
  dTMP => dTDP. ATP + dTMP <=> ADP + dTDP (R02094, EC 2.7.4.9). Catalysed by dTMP kinase: DTYMK (308279767).
  IMP => Inosine. IMP + H2O <=> Inosine + Orthophosphate (R01126, EC 3.1.3.5). Catalysed by 5'-nucleotidase: NT5C1A, NT5C2, LOC308268397, NT5C1B, LOC308273958, NT5C.
  AMP => Adenosine. AMP + H2O <=> Adenosine + Orthophosphate (R00183, EC 3.1.3.5). Catalysed by 5'-nucleotidase: NT5C1A, NT5C2, LOC308268397, NT5C1B, LOC308273958, NT5C.
  Hypoxanthine => Xanthine. Hypoxanthine + NAD+ + H2O <=> Xanthine + NADH + H+ (R01768, EC 1.17.1.4). Catalysed by xanthine dehydrogenase/oxidase: XDH.
  Hypoxanthine => Xanthine. Hypoxanthine + Oxygen + H2O <=> Xanthine + Hydrogen peroxide (R01769, EC 1.17.3.2). Catalysed by xanthine dehydrogenase/oxidase: XDH.
  IMP => N6-(1,2-Dicarboxyethyl)-AMP. GTP + IMP + L-Aspartate <=> GDP + Orthophosphate + N6-(1,2-Dicarboxyethyl)-AMP (R01135, EC 6.3.4.4). Catalysed by adenylosuccinate synthase: ADSS2 (308264788), ADSS1 (308271700).
  Xanthosine 5'-phosphate => GMP. ATP + Xanthosine 5'-phosphate + Ammonia <=> AMP + Diphosphate + GMP (R01230, EC 6.3.5.2). Catalysed by GMP synthase (glutamine-hydrolysing): GMPS (308262847).
  Xanthosine 5'-phosphate => GMP. ATP + Xanthosine 5'-phosphate + L-Glutamine + H2O <=> AMP + Diphosphate + GMP + L-Glutamate (R01231, EC 6.3.5.2). Catalysed by GMP synthase (glutamine-hydrolysing): GMPS.
  UMP <=> UDP. ATP + UMP <=> ADP + UDP (R00158, EC 2.7.4.14). Catalysed by UMP-CMP kinase: CMPK1 (308260676).
  ADP => AMP. ADP + H2O <=> AMP + Orthophosphate (R00122, EC 3.6.1.5). Catalysed by apyrase: ENTPD3 (308276800).
  Adenine <=> AMP. AMP + Diphosphate <=> Adenine + 5-Phospho-alpha-D-ribose 1-diphosphate (R00190, EC 2.4.2.7). Catalysed by adenine phosphoribosyltransferase: APRT (308269081).
  Hypoxanthine => IMP. IMP + Diphosphate <=> Hypoxanthine + 5-Phospho-alpha-D-ribose 1-diphosphate (R01132, EC 2.4.2.8). Catalysed by hypoxanthine phosphoribosyltransferase: HPRT1 (308279335).
  GDP => GMP. GDP + H2O <=> GMP + Orthophosphate (R00328, EC 3.6.1.5). Catalysed by apyrase: ENTPD3.
  GMP => IMP. IMP + Ammonia + NADP+ <=> GMP + NADPH + H+ (R01134, EC 1.7.1.7). Catalysed by GMP reductase: GMPR2 (308270969), GMPR (308273629).
  dGMP => Deoxyguanosine. dGMP + H2O <=> Deoxyguanosine + Orthophosphate (R01968, EC 3.1.3.5, 3.1.3.89). Catalysed by 5'-nucleotidase: NT5C1A, NT5C2, LOC308268397, NT5C1B, LOC308273958, NT5C; 5'-deoxynucleotidase: HDDC2 (308265800).
  Guanine => GMP. GMP + Diphosphate <=> Guanine + 5-Phospho-alpha-D-ribose 1-diphosphate (R01229, EC 2.4.2.8). Catalysed by hypoxanthine phosphoribosyltransferase: HPRT1.
  CDP => CMP. CDP + H2O <=> CMP + Orthophosphate (R00514, EC 3.6.1.5). Catalysed by apyrase: ENTPD3.
  UMP => Uridine. UMP + H2O <=> Uridine + Orthophosphate (R00963, EC 3.1.3.5). Catalysed by 5'-nucleotidase: NT5C1A, NT5C2, LOC308268397, NT5C1B, LOC308273958, NT5C.
  Uridine => UMP. ATP + Uridine <=> ADP + UMP (R00964, EC 2.7.1.48). Catalysed by uridine kinase: UCK2 (308265460), UCK1 (308272656), UCKL1 (308277068).
  Uridine => UMP. GTP + Uridine <=> GDP + UMP (R00968, EC 2.7.1.48). Catalysed by uridine kinase: UCK2, UCK1, UCKL1.
  Uridine <=> Uracil. Uridine + Orthophosphate <=> Uracil + alpha-D-Ribose 1-phosphate (R01876, EC 2.4.2.3). Catalysed by uridine phosphorylase: UPP2 (308258408), UPP1 (308266608).
  CMP => Cytidine. CMP + H2O <=> Cytidine + Orthophosphate (R00511, EC 3.1.3.5). Catalysed by 5'-nucleotidase: NT5C1A, NT5C2, LOC308268397, NT5C1B, LOC308273958, NT5C.
  Cytidine => CMP. ATP + Cytidine <=> ADP + CMP (R00513, EC 2.7.1.48). Catalysed by uridine kinase: UCK2, UCK1, UCKL1.
  CMP <=> CDP. ATP + CMP <=> ADP + CDP (R00512, EC 2.7.4.14). Catalysed by UMP-CMP kinase: CMPK1.
  Cytidine => CMP. GTP + Cytidine <=> GDP + CMP (R00517, EC 2.7.1.48). Catalysed by uridine kinase: UCK2, UCK1, UCKL1.
  Cytidine => Uridine. Cytidine + H2O <=> Uridine + Ammonia (R01878, EC 3.5.4.5). Catalysed by cytidine deaminase: CDA (308259792).
  dUMP => dUDP. ATP + dUMP <=> ADP + dUDP (R02098, EC 2.7.4.9). Catalysed by dTMP kinase: DTYMK.
  dUMP => Deoxyuridine. dUMP + H2O <=> Deoxyuridine + Orthophosphate (R02102, EC 3.1.3.5, 3.1.3.89). Catalysed by 5'-nucleotidase: NT5C1A, NT5C2, LOC308268397, NT5C1B, LOC308273958, NT5C; 5'-deoxynucleotidase: HDDC2.
  Deoxyuridine => dUMP. ATP + Deoxyuridine <=> ADP + dUMP (R02099, EC 2.7.1.21). Catalysed by thymidine kinase: TK2 (308269022), TK1 (308274517).
  dCMP => Deoxycytidine. dCMP + H2O <=> Deoxycytidine + Orthophosphate (R01664, EC 3.1.3.5, 3.1.3.89). Catalysed by 5'-nucleotidase: NT5C1A, NT5C2, LOC308268397, NT5C1B, LOC308273958, NT5C; 5'-deoxynucleotidase: HDDC2.
  dCMP <=> dCDP. ATP + dCMP <=> ADP + dCDP (R01665, EC 2.7.4.14). Catalysed by UMP-CMP kinase: CMPK1.
  Deoxycytidine => Deoxyuridine. Deoxycytidine + H2O <=> Deoxyuridine + Ammonia (R02485, EC 3.5.4.5). Catalysed by cytidine deaminase: CDA.
  dTMP => Thymidine. dTMP + H2O <=> Thymidine + Orthophosphate (R01569, EC 3.1.3.5, 3.1.3.89). Catalysed by 5'-nucleotidase: NT5C1A, NT5C2, LOC308268397, NT5C1B, LOC308273958, NT5C; 5'-deoxynucleotidase: HDDC2.
  Thymidine => dTMP. ATP + Thymidine <=> ADP + dTMP (R01567, EC 2.7.1.21). Catalysed by thymidine kinase: TK2, TK1.
  dTDP => dTMP. dTDP + H2O <=> dTMP + Orthophosphate (R02092, EC 3.6.1.5). Catalysed by apyrase: ENTPD3.
  dTTP => dTDP. dTTP + H2O <=> dTDP + Orthophosphate (R02095, EC 3.6.1.5). Catalysed by apyrase: ENTPD3.
  dTTP => dTMP. dTTP + H2O <=> dTMP + Diphosphate (R11323, EC 3.6.1.9). Catalysed by ectonucleotide pyrophosphatase/phosphodiesterase family member 1/3: ENPP3 (308266094), ENPP1 (308266504), LOC308278928 (308278928).
  Adenosine <=> AMP. ATP + Adenosine <=> ADP + AMP (R00185, EC 2.7.1.20). Catalysed by adenosine kinase: ADK (308262057).
  Xanthine => Xanthosine 5'-phosphate. Xanthosine 5'-phosphate + Diphosphate <=> Xanthine + 5-Phospho-alpha-D-ribose 1-diphosphate (R02142, EC 2.4.2.8). Catalysed by hypoxanthine phosphoribosyltransferase: HPRT1.
  Xanthosine 5'-phosphate => Xanthosine. Xanthosine 5'-phosphate + H2O <=> Xanthosine + Orthophosphate (R02719, EC 3.1.3.5). Catalysed by 5'-nucleotidase: NT5C1A, NT5C2, LOC308268397, NT5C1B, LOC308273958, NT5C.
  ATP => ADP. ATP + H2O <=> ADP + Orthophosphate (R00086, EC 3.6.1.5). Catalysed by apyrase: ENTPD3.
  ATP => AMP. ATP + H2O <=> AMP + Diphosphate (R00087, EC 3.6.1.9). Catalysed by ectonucleotide pyrophosphatase/phosphodiesterase family member 1/3: ENPP3, ENPP1, LOC308278928.
  GTP => GDP. GTP + H2O <=> GDP + Orthophosphate (R00335, EC 3.6.1.5). Catalysed by apyrase: ENTPD3.
  GTP => GMP. GTP + H2O <=> GMP + Diphosphate (R00426, EC 3.6.1.9). Catalysed by ectonucleotide pyrophosphatase/phosphodiesterase family member 1/3: ENPP3, ENPP1, LOC308278928.
  UTP => UDP. UTP + H2O <=> UDP + Orthophosphate (R00159, EC 3.6.1.5). Catalysed by apyrase: ENTPD3.
  UTP => UMP. UTP + H2O <=> UMP + Diphosphate (R00662, EC 3.6.1.9). Catalysed by ectonucleotide pyrophosphatase/phosphodiesterase family member 1/3: ENPP3, ENPP1, LOC308278928.
  CTP => CMP. CTP + H2O <=> CMP + Diphosphate (R00515, EC 3.6.1.9). Catalysed by ectonucleotide pyrophosphatase/phosphodiesterase family member 1/3: ENPP3, ENPP1, LOC308278928.
  CTP => CDP. CTP + H2O <=> CDP + Orthophosphate (R00569, EC 3.6.1.5). Catalysed by apyrase: ENTPD3.
  2'-Deoxyinosine 5'-phosphate => Deoxyinosine. 2'-Deoxyinosine 5'-phosphate + H2O <=> Deoxyinosine + Orthophosphate (R12958, EC 3.1.3.5, 3.1.3.89). Catalysed by 5'-nucleotidase: NT5C1A, NT5C2, LOC308268397, NT5C1B, LOC308273958, NT5C; 5'-deoxynucleotidase: HDDC2.
  ITP => IDP. ITP + H2O <=> IDP + Orthophosphate (R00719, EC 3.6.1.5). Catalysed by apyrase: ENTPD3.
  IDP => IMP. IDP + H2O <=> IMP + Orthophosphate (R00961, EC 3.6.1.5). Catalysed by apyrase: ENTPD3.
  dAMP => Deoxyadenosine. dAMP + H2O <=> Deoxyadenosine + Orthophosphate (R02088, EC 3.1.3.5, 3.1.3.89). Catalysed by 5'-nucleotidase: NT5C1A, NT5C2, LOC308268397, NT5C1B, LOC308273958, NT5C; 5'-deoxynucleotidase: HDDC2.

The pathway described above: Nucleotide metabolism - Muscardinus avellanarius (hazel dormouse)
KEGG pathway mave01232
Class: Pathway map

## Modules complete in this genome
  Adenine ribonucleotide biosynthesis, IMP => ADP,ATP (M00049)
